De Novo Triacylglycerol Biosynthesis TG(21:0/12:0/17:0) (SMP0158354, PW160023)

Organism: Bos taurus
Category: Metabolite Pathway / Metabolic
Propagated by homology from SMP0026390

Summary
A triglyceride (TG, triacylglycerol, TAG, or triacylglyceride) is an ester derived from glycerol and three fatty acids. Triglycerides are the main constituents of body fat in humans and other animals, as well as vegetable fat. They are also present in the blood to enable the bidirectional transference of adipose fat and blood glucose from the liver, and are a major component of human skin oils. (Wikipedia) De novo biosynthesis of triglycerides is also known as the phosphatidic acid pathway, and it is mainly associated with the liver and adipose tissue. All membrane-localized enzymes are coloured dark green in the image. First, dihydroxyacetone phosphate (or glycerone phosphate) from glycolysis is used by the cytosolic enzyme glycerol-3-phosphate dehydrogenase [NAD(+)] to synthesize sn-glycerol 3-phosphate. Second, the mitochondrial outer membrane enzyme glycerol-3-phosphate acyltransferase esterifies an acyl-group to the sn-1 position of sn-glycerol 3-phosphate to form 1-acyl-sn-glycerol 3-phosphate (lysophosphatidic acid or LPA). The next three steps are localized to the endoplasmic reticulum membrane. The enzyme 1-acyl-sn-glycerol-3-phosphate acyltransferase converts LPA into phosphatidic acid (1,2-diacyl-sn-glycerol 3-phosphate) by esterifying an acyl-group to the sn-2 position of the glycerol backbone. Next, magnesium-dependent phosphatidate phosphatase catalyzes the conversion of phosphatidic acid into diacylglycerol. Last, the enzyme diacylglycerol O-acyltransferase synthesizes triacylglycerol from diacylglycerol and a fatty acyl-CoA.

Reactions among these elements
1. Dihydroxyacetone phosphate + NADH => Glycerol 3-phosphate + NAD; catalysed by Glycerol-3-phosphate dehydrogenase [NAD(+)], cytoplasmic (GPD1)
2. Heneicosanoyl-CoA + Glycerol 3-phosphate => Coenzyme A + LysoPA(21:0/0:0); catalysed by Glycerol-3-phosphate acyltransferase (GNPAT)
3. LysoPA(21:0/0:0) + Lauroyl-CoA => Coenzyme A + PA(21:0/12:0); catalysed by 1-Acyl-sn-glycerol-3-phosphate acyltransferase (AGPAT1)
4. PA(21:0/12:0) + Water => DG(21:0/12:0/0:0) + Phosphate; catalysed by Phosphatidate phosphatase
5. DG(21:0/12:0/0:0) + Heptadecanoyl-CoA => TG(21:0/12:0/17:0) + Coenzyme A; catalysed by Diacylglycerol O-acyltransferase

Proteins
Glycerol-3-phosphate dehydrogenase [NAD(+)], cytoplasmic (GPD1, Q5EA88)

Metabolites
Coenzyme A; DG(21:0/12:0/0:0); Dihydroxyacetone phosphate; Glycerol 3-phosphate; Heneicosanoyl-CoA; Heptadecanoyl-CoA; Hydrogen Ion; Lauroyl-CoA; LysoPA(21:0/0:0); NAD; NADH; PA(21:0/12:0); Phosphate; TG(21:0/12:0/17:0); Water

References
PMID 16305752, PMID 16276094, PMID 11860120, PMID 19393038, PMID 11827942, PMID 12077321